AGORA2 Escherichia coli STEC 94C: Glutamate metabolism
Organism: Escherichia coli STEC 94C
9 reactions and 16 genes.

1. glutamate racemase (GLUR), EC 5.1.1.3
   D-Glutamate ⇌ L-glutamate  (cytosol)
   Genes: 754083.3.4580.peg
   MetaNetX MNXR31606

2. 4-aminobutyrate transaminase (ABTAr), EC 2.6.1.19
   4-Aminobutanoate + 2-Oxoglutarate ⇌ L-glutamate + Succinic semialdehyde  (cytosol)
   Genes: BC19_RS08975 or BC19_RS15330
   MetaNetX MNXR30569

3. L-Alanine Transaminase (ALATA_L), EC 2.6.1.2
   2-Oxoglutarate + L-alanine ⇌ L-glutamate + Pyruvate  (cytosol)
   Genes: 754083.3.2608.peg
   Rhea 19456; KEGG R00258; MetaNetX MNXR95698

4. Glutamine Synthetase (GLNS), EC 6.3.1.2
   ATP + L-glutamate + Ammonium → ADP + L-glutamine + H+ + phosphate  (cytosol)
   Genes: 754083.3.4465_18.peg
   Rhea 16172; KEGG R00253; MetaNetX MNXR100024

5. glutaminase (GLUN), EC 1.4.1.13, 1.4.7.1, 3.5.1.2, 3.5.1.38, 4.3.3.6, 6.3.4.2, 6.3.5.2, 6.3.5.4, 6.3.5.5
   L-glutamine + H2O → L-glutamate + Ammonium  (cytosol)
   Genes: 754083.3.1585.peg or 754083.3.529.peg or 754083.3.530.peg
   Rhea 15892; KEGG R00256; MetaNetX MNXR100030

6. Glutamate Decarboxylase (GLUDC), EC 4.1.1.15
   L-glutamate + H+ → 4-Aminobutanoate + CO2  (cytosol)
   Genes: BC19_RS08165 or BC19_RS20570
   Rhea 17788; KEGG R00261; MetaNetX MNXR95942

7. glutamate dehydrogenase (NADP) (GLUDy), EC 1.4.1.4
   L-glutamate + H2O + NADP+ ⇌ 2-Oxoglutarate + H+ + NADPH + Ammonium  (cytosol)
   Genes: 754083.3.2069_8.peg
   MetaNetX MNXR82980

8. L-Glutamate:NADP+ oxidoreductase (transaminating) (GLUOX), EC 1.4.1.13
   2 L-glutamate + NADP+ ⇌ 2-Oxoglutarate + L-glutamine + H+ + NADPH  (cytosol)
   Genes: (BC19_RS19065 or BC19_RS15160) and BC19_RS19060
   MetaNetX MNXR31609

9. glutamate synthase (NADH2) (GLUSx), EC 1.4.1.13
   2-Oxoglutarate + L-glutamine + H+ + NADH → 2 L-glutamate + NAD+  (cytosol)
   Genes: 754083.3.3796_1.peg or 754083.3.3797_2.peg
   MetaNetX MNXR31608